Reactions with no subsystem in Coprobacillus cateniformis (metagenomic species pangenome msp_0132) (part 2 of 3)
Subsystem of Gut microbiome atlas model msp_0132, a genome-scale metabolic model of Coprobacillus cateniformis (metagenomic species pangenome msp_0132). It holds 546 reactions.

reaction | equation | compartment | EC | gene rule | PMID
1-octadecanoyl-sn-glycerol 3-phosphate O-acyltransferase (n-C18:0) | Octadecanoyl-ACP + 1-octadecanoyl-sn-glycerol 3-phosphate → ACP + 1,2-dioctadecanoyl-sn-glycerol 3-phosphate | cytosol | 2.3.1.51 | - | -
Phosphatidate phosphatase (n-C18:0) | H2O + 1,2-dioctadecanoyl-sn-glycerol 3-phosphate → Phosphate + H+ + 1,2-Diacyl-sn-glycerol dioctadecanoyl | cytosol | 3.1.3.4 | - | -
diacylglycerol kinase (n-C18:0) | ATP + 1,2-Diacyl-sn-glycerol dioctadecanoyl → ADP + 1,2-dioctadecanoyl-sn-glycerol 3-phosphate | cytosol | 2.7.1.107 | - | -
Lysophospholipase L1 (2-acylglycerophosphotidate, n-C18:0) (periplasm) | H2O + 1-octadecanoyl-sn-glycerol 3-phosphate → H+ + Glycerol-3-phosphate + ocdca | cytosol | 3.1.1.5 | - | -
palmitoyl-glycerol-3-phosphate O-acyltransferase | Glycerol-3-phosphate + Palmitoyl-CoA → CoA + 1-hexadecanoyl-sn-glycerol 3-phosphate | cytosol | 2.3.1.15 | - | -
palmitoyl-1-acylglycerol-3-phosphate O-acyltransferase | Palmitoyl-CoA + 1-hexadecanoyl-sn-glycerol 3-phosphate → CoA + 1,2-dihexadecanoyl-sn-glycerol 3-phosphate | cytosol | 2.3.1.51 | - | -
isoheptadecanoyl-glycerol-3-phosphate O-acyltransferase | Glycerol-3-phosphate + fa11coa → CoA + 1-isoheptadecanoyl-sn-glycerol 3-phosphate | cytosol | 2.3.1.15 | - | -
isoheptadecanoyl-1-acylglycerol-3-phosphate O-acyltransferase | fa11coa + 1-isoheptadecanoyl-sn-glycerol 3-phosphate → CoA + 1,2-diisoheptadecanoyl-sn-glycerol 3-phosphate | cytosol | 2.3.1.51 | - | -
isoheptadecanoyl-phosphatidic acid phosphatase | H2O + 1,2-diisoheptadecanoyl-sn-glycerol 3-phosphate → Phosphate + H+ + 1,2-Diisoheptadecanoyl-sn-glycerol | cytosol | 3.1.3.4 | - | -
isoheptadecanoyl-Diacylglycerol kinase | ATP + 1,2-Diisoheptadecanoyl-sn-glycerol → ADP + 1,2-diisoheptadecanoyl-sn-glycerol 3-phosphate | cytosol | 2.7.1.107 | - | -
anteisoheptadecanoyl-glycerol-3-phosphate O-acyltransferase | Glycerol-3-phosphate + fa12coa → CoA + 1-anteisoheptadecanoyl-sn-glycerol 3-phosphate | cytosol | 2.3.1.15 | - | -
anteisoheptadecanoyl-1-acylglycerol-3-phosphate O-acyltransferase | fa12coa + 1-anteisoheptadecanoyl-sn-glycerol 3-phosphate → CoA + 1,2-dianteisoheptadecanoyl-sn-glycerol 3-phosphate | cytosol | 2.3.1.51 | - | -
anteisoheptadecanoyl-phosphatidic acid phosphatase | H2O + 1,2-dianteisoheptadecanoyl-sn-glycerol 3-phosphate → Phosphate + H+ + 1,2-Dianteisoheptadecanoyl-sn-glycerol | cytosol | 3.1.3.4 | - | -
anteisoheptadecanoyl-Diacylglycerol kinase | ATP + 1,2-Dianteisoheptadecanoyl-sn-glycerol → ADP + 1,2-dianteisoheptadecanoyl-sn-glycerol 3-phosphate | cytosol | 2.7.1.107 | - | -
isotetradecanoyl-glycerol-3-phosphate O-acyltransferase | Glycerol-3-phosphate + fa1coa → CoA + 1-isotetradecanoyl-sn-glycerol 3-phosphate | cytosol | 2.3.1.15 | - | -
isotetradecanoyl-1-acylglycerol-3-phosphate O-acyltransferase | fa1coa + 1-isotetradecanoyl-sn-glycerol 3-phosphate → CoA + 1,2-diisotetradecanoyl-sn-glycerol 3-phosphate | cytosol | 2.3.1.51 | - | -
isotetradecanoyl-phosphatidic acid phosphatase | H2O + 1,2-diisotetradecanoyl-sn-glycerol 3-phosphate → Phosphate + H+ + 1,2-Diisotetradecanoyl-sn-glycerol | cytosol | 3.1.3.4 | - | -
isotetradecanoyl-Diacylglycerol kinase | ATP + 1,2-Diisotetradecanoyl-sn-glycerol → ADP + 1,2-diisotetradecanoyl-sn-glycerol 3-phosphate | cytosol | 2.7.1.107 | - | -
isopentadecanoyl-glycerol-3-phosphate O-acyltransferase | Glycerol-3-phosphate + fa3coa → CoA + 1-isopentadecanoyl-sn-glycerol 3-phosphate | cytosol | 2.3.1.15 | - | -
isopentadecanoyl-1-acylglycerol-3-phosphate O-acyltransferase | fa3coa + 1-isopentadecanoyl-sn-glycerol 3-phosphate → CoA + 1,2-diisopentadecanoyl-sn-glycerol 3-phosphate | cytosol | 2.3.1.51 | - | -
isopentadecanoyl-phosphatidic acid phosphatase | H2O + 1,2-diisopentadecanoyl-sn-glycerol 3-phosphate → Phosphate + H+ + 1,2-Diisopentadecanoyl-sn-glycerol | cytosol | 3.1.3.4 | - | -
isopentadecanoyl-Diacylglycerol kinase | ATP + 1,2-Diisopentadecanoyl-sn-glycerol → ADP + 1,2-diisopentadecanoyl-sn-glycerol 3-phosphate | cytosol | 2.7.1.107 | - | -
anteisopentadecanoyl-glycerol-3-phosphate O-acyltransferase | Glycerol-3-phosphate + fa4coa → CoA + 1-anteisopentadecanoyl-sn-glycerol 3-phosphate | cytosol | 2.3.1.15 | - | -
anteisopentadecanoyl-1-acylglycerol-3-phosphate O-acyltransferase | fa4coa + 1-anteisopentadecanoyl-sn-glycerol 3-phosphate → CoA + 1,2-dianteisopentadecanoyl-sn-glycerol 3-phosphate | cytosol | 2.3.1.51 | - | -
anteisopentadecanoyl-phosphatidic acid phosphatase | H2O + 1,2-dianteisopentadecanoyl-sn-glycerol 3-phosphate → Phosphate + H+ + 1,2-Dianteisopentadecanoyl-sn-glycerol | cytosol | 3.1.3.4 | - | -
anteisopentadecanoyl-Diacylglycerol kinase | ATP + 1,2-Dianteisopentadecanoyl-sn-glycerol → ADP + 1,2-dianteisopentadecanoyl-sn-glycerol 3-phosphate | cytosol | 2.7.1.107 | - | -
isohexadecanoyl-glycerol-3-phosphate O-acyltransferase | Glycerol-3-phosphate + fa6coa → CoA + 1-isohexadecanoyl-sn-glycerol 3-phosphate | cytosol | 2.3.1.15 | - | -
isohexadecanoyl-1-acylglycerol-3-phosphate O-acyltransferase | fa6coa + 1-isohexadecanoyl-sn-glycerol 3-phosphate → CoA + 1,2-diisohexadecanoyl-sn-glycerol 3-phosphate | cytosol | 2.3.1.51 | - | -
isohexadecanoyl-phosphatidic acid phosphatase | H2O + 1,2-diisohexadecanoyl-sn-glycerol 3-phosphate → Phosphate + H+ + 1,2-Diisohexadecanoyl-sn-glycerol | cytosol | 3.1.3.4 | - | -
isohexadecanoyl-Diacylglycerol kinase | ATP + 1,2-Diisohexadecanoyl-sn-glycerol → ADP + 1,2-diisohexadecanoyl-sn-glycerol 3-phosphate | cytosol | 2.7.1.107 | - | -
fatty-acid-CoA ligase (octadecanoate transport via vectoral Co-A coupling) | ATP + CoA + H+ + ocdca → PPi + AMP + strcoa | cytosol | 6.2.1.3 | - | -
stearoyl-1-acylglycerol-3-phosphate O-acyltransferase | strcoa + 1-octadecanoyl-sn-glycerol 3-phosphate → CoA + 1,2-dioctadecanoyl-sn-glycerol 3-phosphate | cytosol | 2.3.1.51 | - | -
fatty-acid-CoA ligase (hexadecenoate transport via vectoral Co-A coupling) | ATP + CoA + H+ + hexadecenoate → PPi + AMP + Hexadecenoyl-CoA | cytosol | 6.2.1.3 | - | -
myristoyl-1-acylglycerol-3-phosphate O-acyltransferase | Myristoyl-CoA + 1-tetradecanoyl-sn-glycerol 3-phosphate → CoA + 1,2-ditetradecanoyl-sn-glycerol 3-phosphate | cytosol | 2.3.1.51 | - | -
Phosphatidate phosphatase (n-C14:0) | H2O + 1,2-ditetradecanoyl-sn-glycerol 3-phosphate → Phosphate + H+ + 1,2-Diacyl-sn-glycerol ditetradecanoyl | cytosol | 3.1.3.4 | - | -
diacylglycerol kinase (n-C14:0) | ATP + 1,2-Diacyl-sn-glycerol ditetradecanoyl → ADP + 1,2-ditetradecanoyl-sn-glycerol 3-phosphate | cytosol | 2.7.1.107 | - | -
fatty-acid-CoA ligase (octadecenoate transport via vectoral Co-A coupling) | ATP + CoA + H+ + octadecenoate → PPi + AMP + Octadecenoyl-CoA | cytosol | 6.2.1.3 | - | -
Lysophospholipase L1 (2-acylglycerophosphotidate, n-C14:1) (periplasm) | H2O + 1-tetradec-7-enoyl-sn-glycerol 3-phosphate → H+ + Glycerol-3-phosphate + tetradecenoate | cytosol | 3.1.1.5 | - | -
fatty-acid-CoA ligase (tetradecenoate transport via vectoral Co-A coupling) | ATP + CoA + H+ + tetradecenoate → PPi + AMP + Tetradecenoyl-CoA | cytosol | 6.2.1.3 | - | -
Phosphatidate phosphatase (n-C18:1) | H2O + 1,2-dioctadec-11-enoyl-sn-glycerol 3-phosphate → Phosphate + H+ + 1,2-Diacyl-sn-glycerol dioctadec-11-enoyl | cytosol | 3.1.3.4 | - | -
diacylglycerol kinase (n-C18:1) | ATP + 1,2-Diacyl-sn-glycerol dioctadec-11-enoyl → ADP + 1,2-dioctadec-11-enoyl-sn-glycerol 3-phosphate | cytosol | 2.7.1.107 | - | -
Phosphatidate phosphatase (n-C14:1) | H2O + 1,2-ditetradec-7-enoyl-sn-glycerol 3-phosphate → Phosphate + H+ + 1,2-Diacyl-sn-glycerol ditetradec-7-enoyl | cytosol | 3.1.3.4 | - | -
diacylglycerol kinase (n-C14:1) | ATP + 1,2-Diacyl-sn-glycerol ditetradec-7-enoyl → ADP + 1,2-ditetradec-7-enoyl-sn-glycerol 3-phosphate | cytosol | 2.7.1.107 | - | -
1-tetradecanoyl-sn-glycerol 3-phosphate O-acyltransferase (n-C12:0) | Dodecanoyl-ACP + 1-dodecanoyl-sn-glycerol 3-phosphate → ACP + 1,2-didodecanoyl-sn-glycerol 3-phosphate | cytosol | 2.3.1.51 | - | -
Phosphatidate phosphatase (n-C12:0) | H2O + 1,2-didodecanoyl-sn-glycerol 3-phosphate → Phosphate + H+ + 1,2-Diacyl-sn-glycerol didodecanoyl | cytosol | 3.1.3.4 | - | -
diacylglycerol kinase (n-C12:0) | ATP + 1,2-Diacyl-sn-glycerol didodecanoyl → ADP + 1,2-didodecanoyl-sn-glycerol 3-phosphate | cytosol | 2.7.1.107 | - | -
Lysophospholipase L1 (2-acylglycerophosphotidate, n-C12:0) (periplasm) | H2O + 1-dodecanoyl-sn-glycerol 3-phosphate → H+ + Glycerol-3-phosphate + ddca | cytosol | 3.1.1.5 | - | -
fatty-acid-CoA ligase (dodecanoate transport via vectoral Co-A coupling) | ATP + CoA + H+ + ddca → PPi + AMP + Lauroyl-CoA | cytosol | 6.2.1.3 | - | -
Glycerone phosphate phosphohydrolase (alkaline optimum) | H2O + Glycerone-phosphate → Phosphate + H+ + Glycerone | cytosol | 3.1.3.1 | - | -
sn-Glycero-3-phospho-1-inositol glycerophosphohydrolase | H2O + sn-glycero-3-Phospho-1-inositol → Glycerol-3-phosphate + L-Inositol | cytosol | 3.1.4.44, 3.1.4.46 | - | -
5-Methyltetrahyfrofolate:(acceptor) oxidoreductase | 5-10-Methylenetetrahydrofolate + FADH2 ⇌ FAD + 5-Methyltetrahydrofolate | cytosol | 1.5.1.20, 1.7.99.5 | - | -
S-(5-deoxy-D-ribos-5-yl)-L-homocysteine homocysteine-lyase | H2O + S-Ribosylhomocysteine → D-Ribose + Homocysteine | cytosol | 4.4.1.21 | - | -
citrate hydro-lyase | Citrate ⇌ Isocitrate | cytosol | 4.2.1.3 | - | -
ATP:cellobiose 6-phosphotransferase | ATP + CELB → ADP + cellobiose 6-phoshate | cytosol | 2.7.1.85 | - | -
6-Phospho-beta-D-glucosyl-(1,4)-D-gluxose glucohydrolase | H2O + cellobiose 6-phoshate → D-Glucose + D-glucose-6-phosphate | cytosol | 3.2.1.86 | - | -
Amylomaltase (maltohexaose) | Maltose + Maltohexaose ⇌ D-Glucose + Maltoheptaose | cytosol | 2.4.1.25 | - | -
Glucokinase | ATP + D-Glucose → ADP + beta-D-Glucose 6-phosphate | cytosol | 2.7.1.2 | - | -
beta-glucosidase (methyl-alpha-D-glucoside) | H2O + alpha-Methyl-D-glucoside ⇌ D-Glucose + Methanol | cytosol | 3.2.1.21 | - | -
beta-glucosidase | H2O + beta-Methylglucoside ⇌ D-Glucose + Methanol | cytosol | 3.2.1.21 | - | -
Protein-L-glutamate-O4-methyl-ester acylhydrolase | H2O + Protein glutamate methyl ester ⇌ H+ + Methanol + Protein glutamate | cytosol | 3.1.1.61 | - | -
S-Adenosyl-L-methionine:protein-L-glutamate O-methyltransferase | S-Adenosyl-L-methionine + Protein glutamate → S-Adenosyl-homocysteine + Protein glutamate methyl ester | cytosol | 2.1.1.80 | - | -
S-adenosyl-L-methionine:cobalt-factor-II C20-methyltransferase | S-Adenosyl-L-methionine + Cobalt-precorrin 2 ⇌ S-Adenosyl-homocysteine + H+ + Cobalt-precorrin 3 | cytosol | 2.1.1.151 | - | -
uroporphyrinogen methyltransferase | 2 S-Adenosyl-L-methionine + UroporphyrinogenIII ⇌ 2 S-Adenosyl-homocysteine + 4 H+ + Sirohydrochlorin | cytosol | 2.1.1.107 | - | -
sirohydrochlorin ferrochelatase | Fe2+ + Sirohydrochlorin ⇌ 2 H+ + Siroheme | cytosol | - | - | -
N-Acyl-D-glutamate amidohydrolase | H2O + N-Acyl-D-glutamate → Carboxylic acid + D-Glutamate | cytosol | 3.5.1.82 | - | -
Lactose 6-phosphate galactohydrolase | H2O + Lactose-6-phosphate → Phosphate + H+ + LACT | cytosol | 3.2.1.23 | - | -
Lactose galactohydrolase | H2O + LACT → D-Glucose + Galactose | cytosol | 3.2.1.108, 3.2.1.23 | - | -
aldose-1-epimerase | beta D-Galactose ⇌ Galactose | cytosol | 5.1.3.3 | - | -
butanoate:NAD+ delta2-oxidoreductase | NADH + H+ + 2-Butenoate → NAD + Butyrate | cytosol | 1.3.1.31 | - | -
4-hydroxybutyrate CoA transferase | Butyryl-CoA + 4-Hydroxybutanoate ⇌ Butyrate + 4-Hydroxybutyryl-CoA | cytosol | - | - | -
Isomaltose 6-alpha-D-glucanohydrolase | H2O + Brachiose → 2 D-Glucose | cytosol | 3.2.1.10 | - | -
N-Acyl-O-acetylneuraminate O-acetylesterase | H2O + N-Acetyl-O-acetylneuraminate → Acetate + H+ + Neu5Ac | cytosol | 3.1.1.53 | - | -
N-Sulfo-D-glucosamine sulfohydrolase | H2O + N-Sulfo-D-glucosamine → Sulfate + GLUM | cytosol | 3.10.1.1 | - | -
Sulfate adenyltransferase | H2O + ATP + GTP + Sulfate → Phosphate + PPi + GDP + APS | cytosol | 2.7.7.4 | - | -
APSPTi | APS + trdrd → AMP + Sulfite + trdox | cytosol | 1.8.4.10 | - | -
peptide-L-methionine:thioredoxin-disulfide S-oxidoreductase | H2O + trdox + Peptide-L-methionine ⇌ trdrd + Peptide-L-methionine (S)-S-oxide | cytosol | 1.8.4.11 | - | -
cysteine synthase (Thiosulfate) | H2S2O3 + O-Acetyl-L-serine + trdrd → Acetate + Sulfite + L-Cysteine + trdox | cytosol | 4.2.99.8, 2.5.1.47, 2.5.1.49 | - | -
L-methionine:thioredoxin-disulfide S-oxidoreductase | H2O + L-Methionine + trdox ⇌ trdrd + L-Methionine (S)-S-oxide | cytosol | 1.8.4.11, 1.8.4.13 | - | -
2'-Deoxyribonucleoside diphosphate:oxidized-thioredoxin | trdrd + Ribonucleoside diphosphate → H2O + 2'-Deoxyribonucleoside diphosphate + trdox | cytosol | 1.17.4.1 | - | -
peptide-methionine:thioredoxin-disulfide S-oxidoreductase | H2O + trdox + Peptide-L-methionine ⇌ trdrd + Peptide-L-methionine (R)-S-oxide | cytosol | 1.8.4.12 | - | -
2'-Deoxyribonucleoside triphosphate:oxydized-thioredoxin | Ribonucleoside triphosphate + trdrd → H2O + 2'-Deoxyribonucleoside triphosphate + trdox | cytosol | 1.17.4.2 | - | -
L-methionine:thioredoxin-disulfide S-oxidoreductase [L-methionine | H2O + L-Methionine + trdox ⇌ trdrd + L-Methionine (R)-S-oxide | cytosol | 1.8.4.14 | - | -
acetyl-phosphate ammonia:thioredoxin disulfide | Phosphate + Glycine + 2 H+ + trdrd → H2O + NH3 + Acetylphosphate + trdox | cytosol | 1.21.4.2 | - | -
acetyl-phosphate methylamine:thioredoxin disulfide | H2O + Methanamine + Acetylphosphate + trdox ⇌ Phosphate + 2 H+ + Sarcosine + trdrd | cytosol | 1.21.4.3 | - | -
3-Hydroxy-2-methylpropanoate:NAD+ oxidoreductase | NADH + H+ + 3-Oxo-2-methylpropanoate → NAD + 3-Hydroxyisobutyrate | cytosol | 1.1.1.31, 1.1.1.35 | - | -
Pyrimidine-5'-nucleotide phosphoribo(deoxyribo)hydrolase | H2O + Pyrimidine 5'-nucleotide → 3 H+ + ribose-5-phosphate + Pyrimidine | cytosol | 3.2.2.10 | - | -
Pyrimidine-nucleoside:orthophosphate alpha-D-ribosyltransferase | Phosphate + N-D-Ribosylpyrimidine ⇌ Pyrimidine + Ribose 1-phosphate | cytosol | 2.4.2.2 | - | -
Purine nucleoside:orthophosphate ribosyltransferase | Phosphate + H+ + Nebularine ⇌ Purine + Ribose 1-phosphate | cytosol | 2.4.2.1 | - | -
ATP:streptomycin 3''-adenylyltransferase | ATP + Streptomycin → PPi + 3''-Adenylylstreptomycin | cytosol | 2.7.7.47 | - | -
NTP phosphohydrolase | H2O + NTP → Phosphate + H+ + NDP | cytosol | 3.6.1.15 | - | -
Allantoin amidohydrolase | H2O + Allantoin → H+ + Allantoate | cytosol | 3.5.2.5 | - | -
allantoate amidohydrolase | 2 H2O + 2 H+ + Allantoate → CO2 + 2 NH3 + Ureidoglycolate | cytosol | 3.5.3.9 | - | -
D-O-Phosphoserine phosphohydrolase | H2O + D-O-Phosphoserine → Phosphate + H+ + D-Serine | cytosol | 3.1.3.3 | - | -
2-Propyn-1-al:NAD+ oxidoreductase | H2O + NAD + 2-Propyn-1-al → NADH + 2 H+ + Propynoate | cytosol | 1.2.1.3 | - | -
dTDPglucose 4-epimerase | dTDPglucose ⇌ dTDP-galactose | cytosol | 5.1.3.2 | - | -
2-Acetolactate methylmutase | 2-Oxo-3-hydroxyisovalerate → ALCTT | cytosol | 5.4.99.3, 1.1.1.86 | - | -
(2R,3S)-2,3-dimethylmalate hydro-lyase (dimethylmaleate-forming) | (2R,3S)-2,3-Dimethylmalate ⇌ H2O + Dimethylmaleic acid | cytosol | 4.2.1.85 | - | -
Hydrogen selenide:NADP+ oxidoreductase | 4 NADPH + 2 H+ + Selenite → 3 H2O + 4 NADP + Selenide | cytosol | 1.8.1.2 | - | -
Galactosylglycerol galactohydrolase | H2O + Galactosylglycerol → Glycerol + Galactose | cytosol | 3.2.1.23 | - | -
(S,S)-Butane-2,3-diol:NAD+ oxidoreductase | NAD + (S,S)-2,3-Butanediol ⇌ NADH + H+ + (S)-Acetoin | cytosol | 1.1.1.76 | - | -
Digalactosylceramide galactohydrolase | H2O + Digalactosylceramide → Galactose + Cerebroside | cytosol | 3.2.1.22 | - | -
Trihexosylceramide N-acetylhexosaminohydrolase | H2O + Globoside → N-Acetyl-D-chondrosamine + Trihexosylceramide | cytosol | 3.2.1.52 | - | -
3-Phospho-D-erythronate hydro-lyase | 3-Phospho-D-erythronate ⇌ H2O + Phosphoenol-4-deoxy-3-tetrulosonate | cytosol | 4.2.1.11 | - | -
(S)-4-Amino-5-oxopentanoate:NADP+ 5-oxidoreductase | NADP + Phosphate + L-Glutamate1-semialdehyde ⇌ NADPH + L-Glutamyl 1-phosphate | cytosol | 1.2.1.41 | - | -
Androstan-3alpha,17beta-diol:NAD+ oxidoreductase | NADH + H+ + Androstanolone → NAD + Androstan-3alpha,17beta-diol | cytosol | 1.1.1.53 | - | -
Glycodeoxycholate amidohydrolase | H2O + Glycodeoxycholate ⇌ Glycine + Deoxycholate | cytosol | 3.5.1.24 | - | -
Succinyl-CoA:glycine C-succinyl-transferase(decarboxylating) | Glycine + Succinyl-CoA ⇌ CoA + 2-Amino-3-oxoadipate | cytosol | 2.3.1.37 | - | -
Succinyl-CoA:glycine C-succinyl-transferase(decarboxylating) | H+ + 2-Amino-3-oxoadipate → CO2 + 5-Aminolevulinate | cytosol | 2.3.1.37 | - | -
Taurodeoxycholate amidohydrolase | H2O + Taurodeoxycholate ⇌ Taurine + Deoxycholate | cytosol | 3.5.1.24 | - | -
1-(1-Alkenyl)-sn-glycero-3-phosphocholine acylhydrolase | H2O + 1-Alkenylglycerophosphocholine → H+ + Glycerophosphocholine + Alkenate | cytosol | 3.1.1.5 | - | -
ATP:L-methione S-adenosyltransferase | H2O + ATP + Selenomethionine ⇌ Phosphate + PPi + Se-Adenosylselenomethionine | cytosol | 2.5.1.6 | - | -
dTDP-6-deoxy-L-mannose:NADP+ 4-oxidoreductase | NADPH + H+ + GDP-4-oxo-L-rhamnose → NADP + GDP-L-rhamnose | cytosol | 1.1.1.133 | - | -
rxn03282 | NAD + 5beta-Cholestane-3alpha,7alpha,26-triol ⇌ NADH + H+ + 3alpha,7alpha-Dihydroxy-5beta-cholestan-26-al | cytosol | 1.1.1.1 | - | -
3alpha,7alpha-Dihydroxy-5beta-cholestan-26-al:NAD+ oxidoreductase | H2O + NAD + 3alpha,7alpha-Dihydroxy-5beta-cholestan-26-al → NADH + 2 H+ + 3alpha,7alpha-Dihydroxy-5beta-cholestanate | cytosol | 1.2.1.3 | - | -
Selenocystathionine Lysteine-lyase (deaminating) | H2O + Selenocystathionine ⇌ NH3 + 2-Oxobutyrate + Selenocysteine | cytosol | 4.4.1.1 | - | -
Bilirubin beta-diglucuronide glucuronosohydrolase | 2 H2O + 4 H+ + Bilirubin-bisglucuronoside → 2 Glucuronate + D-Urobilinogen | cytosol | 3.2.1.31 | - | -
Bilirubin beta-diglucuronide glucuronosohydrolase | 2 H2O + 6 H+ + Bilirubin-bisglucuronoside + Donor ⇌ 2 Glucuronate + D-Urobilinogen + Oxidized donor | cytosol | 1.-.-.-, 3.2.1.31 | - | -
Undecaprenyl-diphospho-N-acetylmuramoyl-(N-acetylglucosamine)- | ATP + NH3 + Undecaprenyl-diphospho-N-acetylmuramoyl--N-acetylglucosamine-L-ala-D-glu-meso-2-6-diaminopimeloyl-D-ala-D-ala → ADP + Phosphate + H+ + Undecaprenyl-diphospho-N-acetylmuramoyl-(N-acetylglucosamine)-L-alanyl-D-glutaminyl-meso-2,6-diaminopimeloyl-D-alanyl-D-alanine | cytosol | 6.3.1.2 | - | -
Gal-beta1->3GalNAc-beta1->4Gal-beta1->4Glc-beta1->1'Cer | H2O + GA1 → Galactose + GA2 | cytosol | 3.2.1.23 | - | -
beta-D-Galactosyl-1,4-beta-D-glucosylceramide | H2O + GA2 → N-Acetyl-D-chondrosamine + LacCer | cytosol | 3.2.1.52 | - | -
Acylneuraminyl hydrolase | H2O + GQ1 → Neu5Ac + GT1b | cytosol | 3.2.1.18 | - | -
rxn03467 | H2O + GT1b → Neu5Ac + GD1b | cytosol | 3.2.1.18 | - | -
rxn03548 | trans-3-Chloro-2-propene-1-ol → 2 H+ + 3-Chloroallyl aldehyde | cytosol | 1.1.1.1 | - | -
ADPglucose:sn-glycerol-3-phosphate 2-beta-D-glucosyltransferase | H2O + 3-Chloroallyl aldehyde → 3 H+ + cis-3-Chloroacrylic acid | cytosol | 1.2.1.3 | - | -
rxn03549 | cis-3-Chloro-2-propene-1-ol → 2 H+ + 3-Chloroallyl aldehyde | cytosol | 1.1.1.1 | - | -
2-Hydroxy-5-methyl-cis,cis-muconic semialdehyde formylhydrolase | H2O + 2-Hydroxy-5-methyl-cis,cis-muconic semialdehyde → Formate + H+ + 2-Oxohex-trans-4-enoate | cytosol | 3.7.1.9 | - | -
Formyl-L-methionyl peptide amidohydrolase | H2O + Formyl-L-methionyl peptide ⇌ Formate + H+ + Methionyl peptide | cytosol | 3.5.1.88 | - | -
beta-D-Galactopyranosyl-(13)-N-acetyl-D-hexosamine:phosphate | Phosphate + H+ + Lacto-N-biose ⇌ N-Acetyl-D-glucosamine + D-Galactose 1-phosphate | cytosol | 2.4.1.211 | - | -
D-galactose 1-phosphatase | H2O + D-Galactose 1-phosphate → Phosphate + H+ + Galactose | cytosol | 3.1.3.10 | - | -
trans-hexaprenyltranstransferase | Isopentenyldiphosphate + all-trans-Hexaprenyl diphosphate → PPi + all-trans-Heptaprenyl diphosphate | cytosol | 2.5.1.30 | - | -
(R)-2-Hydroxyacid:NADP+ oxidoreductase | NADP + (S)-3-Sulfolactate ⇌ NADPH + H+ + 3-Sulfopyruvate | cytosol | 1.1.1.272 | - | -
ferreirin:NADP+ oxidoreductase | NADPH + H+ + Dehydroferreirin ⇌ NADP + Ferreirin | cytosol | 1.3.1.45 | - | -
L-iditol:NAD+ 2-oxidoreductase | NADH + H+ + L-Sorbose → NAD + L-Iditol | cytosol | 1.1.1.14 | - | -
CoA:NADP+ oxidoreductase | NADPH + H+ + CoA-disulfide → NADP + 2 CoA | cytosol | 1.8.1.14 | - | -
di-trans,poly-cis-decaprenyl-diphosphate:isopentenyl-diphosphate | Isopentenyldiphosphate + all trans Decaprenyl diphosphate → PPi + Bactoprenyl diphosphate | cytosol | 2.5.1.31 | - | -
murein polymerizing transglycosylase 2 (three linked units) | Undecaprenyl-diphospho-N-acetylmuramoyl--N-acetylglucosamine-L-ala-D-glu-meso-2-6-diaminopimeloyl-D-ala-D-ala + two linked disacharide pentapeptide murein units (uncrosslinked, middle of chain) ⇌ Bactoprenyl diphosphate + three linked disacharide pentapeptide murein units (uncrosslinked, middle of chain) | cytosol | - | - | -
murein crosslinking transpeptidase 1A:(A2pm->D-ala) (periplasm) | three linked disacharide pentapeptide murein units (uncrosslinked, middle of chain) ⇌ 2 D-Alanine + three disacharide linked murein units (pentapeptide crosslinked tetrapeptide (A2pm->D-ala) tetrapeptide corsslinked tetrapeptide (A2pm->D-ala)) (middle of chain) | cytosol | - | - | -
murein D,D-carboxypeptidase (murein5px4p) (periplasm) | H2O + two disacharide linked murein units, pentapeptide crosslinked tetrapeptide (A2pm->D-ala) (middle of chain) ⇌ D-Alanine + two disacharide linked murein units, tetrapeptide corsslinked tetrapeptide (A2pm->D-ala) (middle of chain) | cytosol | 3.4.16.4 | - | -
murein D,D-carboxypeptidase (murein5px4px4p) (periplasm) | H2O + three disacharide linked murein units (pentapeptide crosslinked tetrapeptide (A2pm->D-ala) tetrapeptide corsslinked tetrapeptide (A2pm->D-ala)) (middle of chain) ⇌ D-Alanine + three disacharide linked murein units (tetrapeptide crosslinked tetrapeptide (A2pm->D-ala) & tetrapeptide corsslinked tetrapeptide (A2pm->D-ala)) (middle of chain) | cytosol | 3.4.16.4 | - | -
murein D,D-carboxypeptidase (murein5p5p) (periplasm) | H2O + two linked disacharide pentapeptide murein units (uncrosslinked, middle of chain) ⇌ D-Alanine + two linked disacharide pentapeptide and tetrapeptide murein units (uncrosslinked, middle of chain) | cytosol | 3.4.16.4 | - | -
murein D,D-carboxypeptidase (murein5p4p) (periplasm) | H2O + two linked disacharide pentapeptide and tetrapeptide murein units (uncrosslinked, middle of chain) ⇌ D-Alanine + two linked disacharide tetrapeptide murein units (uncrosslinked, middle of chain) | cytosol | 3.4.16.4 | - | -
murein D,D-carboxypeptidase (murein5p3p) (periplasm) | H2O + two linked disacharide pentapeptide and tripeptide murein units (uncrosslinked, middle of chain) ⇌ D-Alanine + two linked disacharide tetrapeptide and tripeptide murein units (uncrosslinked, middle of chain) | cytosol | 3.4.16.4 | - | -
murein L,D-carboxypeptidase (murein4p4p) (periplasm) | H2O + two linked disacharide tetrapeptide murein units (uncrosslinked, middle of chain) ⇌ D-Alanine + two linked disacharide tetrapeptide and tripeptide murein units (uncrosslinked, middle of chain) | cytosol | 3.4.17.13 | - | -
murein L,D-carboxypeptidase (murein4p3p) (periplasm) | H2O + two linked disacharide tetrapeptide and tripeptide murein units (uncrosslinked, middle of chain) ⇌ D-Alanine + two linked disacharide tripeptide murein units (uncrosslinked, middle of chain) | cytosol | 3.4.17.13 | - | -
D-alanine-poly(phosphoribitol) ligase | 45 ATP + 45 D-Alanine + Prenol-45n teichoic acid → 45 PPi + 45 AMP + Prenol-45n teichoic acid-alanine substituted | cytosol | 6.1.1.13 | - | -
Teichoic acid (D-alanine substituted) export | Prenol-45n teichoic acid-alanine substituted + Peptidoglycan polymer (n-1 subunits) → Undecaprenylphosphate + glycerol teichoic acid (n=45), linked, D-ala substituted | cytosol | 3.6.3.40 | - | -
murein D,D-endopeptidase (murein5px4p) (periplasm) | H2O + two disacharide linked murein units, pentapeptide crosslinked tetrapeptide (A2pm->D-ala) (middle of chain) ⇌ two linked disacharide pentapeptide and tetrapeptide murein units (uncrosslinked, middle of chain) | cytosol | - | - | -
5'-ribonucleotide phosphohydrolase | H2O + 5'-Ribonucleotide → Phosphate + H+ + Ribonucleoside | cytosol | 3.1.3.5 | - | -
D-glucitol:NADP+ oxidoreductase | NADPH + H+ + L-Sorbose → NADP + Sorbitol | cytosol | 1.1.1.289 | - | -
FACOAL140(ISO) | ATP + CoA + H+ + fa1 → PPi + AMP + fa1coa | cytosol | 6.2.1.3 | - | -
FACOAL150(anteiso) | ATP + CoA + H+ + fa4 → PPi + AMP + fa4coa | cytosol | 6.2.1.3 | - | -
FACOAL150(ISO) | ATP + CoA + H+ + fa3 → PPi + AMP + fa3coa | cytosol | 6.2.1.3 | - | -
FACOAL160(ISO) | ATP + CoA + H+ + fa6 → PPi + AMP + fa6coa | cytosol | 6.2.1.3 | - | -
FACOAL170(anteiso) | ATP + CoA + H+ + fa12 → PPi + AMP + fa12coa | cytosol | 6.2.1.3 | - | -
FACOAL170(ISO) | ATP + CoA + H+ + fa11 → PPi + AMP + fa11coa | cytosol | 6.2.1.3 | - | -
Chloride:hydrogen-peroxide oxidoreductase | H2O2 + 2 Cl- + 2 RH ⇌ 2 H2O + 2 RCl | cytosol | 1.11.1.10 | - | -
rxn05778 | NADH + NH3 + 2-Oxo acid → H2O + NAD + alpha-Amino acid | cytosol | 1.4.1.1, 1.4.1.2, 1.4.1.3, 1.4.1.4, 1.4.1.5, 1.4.1.7, 1.4.1.8, 1.4.1.9, 1.4.1.10, 1.4.1.12, 1.4.1.15, 1.4.1.19, 1.4.1.20 | - | -
rxn05779 | NADPH + NH3 + 2-Oxo acid → H2O + NADP + alpha-Amino acid | cytosol | 1.4.1.1, 1.4.1.2, 1.4.1.3, 1.4.1.4, 1.4.1.5, 1.4.1.7, 1.4.1.8, 1.4.1.9, 1.4.1.10, 1.4.1.12, 1.4.1.15, 1.4.1.19, 1.4.1.20 | - | -
Aldehyde:NAD+ oxidoreductase | H2O + NAD + RCHO → NADH + Carboxylic acid + 2 H+ | cytosol | 1.2.1.3 | - | -
Acyl phosphate phosphohydrolase | H2O + Acyl phosphate → Phosphate + Carboxylic acid + 2 H+ | cytosol | 3.6.1.7 | - | -
Secondary_alcohol:NAD+ oxidoreductase | NADH + H+ + Ketone → NAD + Secondary alcohol | cytosol | 1.1.1.1 | - | -
Orthophosphoric-monoester phosphohydrolase (alkaline optimum) | H2O + Phosphate monoester → Phosphate + Alcohol + H+ | cytosol | 3.1.3.1, 3.1.3.2 | - | -
L-Histidinal:NAD+ oxidoreductase | 2 NADH + H+ + L-Histidine → H2O + 2 NAD + L-Histidinal | cytosol | 1.1.1.23 | - | -
2-Lysophosphatidylcholine acylhydrolase | 2 H2O + Lecithin → 2 Carboxylic acid + 2 H+ + Glycerophosphocholine | cytosol | 3.1.1.5 | - | -
triacylglycerol acylhydrolase | H2O + Triglyceride → Carboxylic acid + H+ + 1,2-Diacyl-sn-glycerol | cytosol | 3.1.1.3, 3.1.1.34, 3.1.1.79 | - | -
1,2-Diacyl-sn-glycerol acylhydrolase | H2O + 1,2-Diacyl-sn-glycerol → Carboxylic acid + H+ + 2-Glyceride | cytosol | 3.1.1.3 | - | -
1-Phosphatidyl-D-myo-inositol inositolphosphohydrolase | 1-Phosphatidyl-myo-inositol ⇌ D-myo-Inositol 1,2-cyclic phosphate + 1,2-Diacyl-sn-glycerol | cytosol | 4.6.1.13 | - | -
acyl-[acyl-carrier-protein]:NAD+ oxidoreductase | NADH + H+ + trans-2,3-Dehydroacyl-[acyl-carrier protein] → NAD + Acyl-[acyl-carrier protein] | cytosol | 1.3.1.9 | - | -
NADH:ubiquinone oxidoreductase | NADH + H+ + Q → NAD + QH2 | cytosol | 1.6.5.3 | - | -
1-Haloalkane halidohydrolase | H2O + 1-Haloalkane ⇌ H+ + 1-Alcohol + Halide | cytosol | 3.8.1.5 | - | -
(S)-2-haloacid halidohydrolase | H2O + (S)-2-Haloacid ⇌ 2 H+ + Halide + (R)-2-Hydroxyacid | cytosol | 3.8.1.2, 3.8.1.10 | - | -
ATP:protein-L-histidine N(pi)-phosphotransferase | ADP + H+ + Protein N-pros-phosphohistidine → ATP + Protein histidine | cytosol | 2.7.13.1 | - | -
UDP-N-acetyl-D-glucosamine:phosphatidylinositol | UDP-N-acetylglucosamine + 1-Phosphatidyl-myo-inositol ⇌ UDP + N-Acetyl-D-glucosaminylphosphatidylinositol | cytosol | 2.4.1.198 | - | -
N-Acyl-D-glucosamine 6-phosphate 2-epimerase | N-Acyl-D-mannosamine 6-phosphate ⇌ N-Acyl-D-glucosamine 6-phosphate | cytosol | 5.1.3.9 | - | -
rxn06285 | S-Adenosyl-L-methionine + DNA adenine → S-Adenosyl-homocysteine + H+ + DNA 6-methylaminopurine | cytosol | 2.1.1.72 | - | -
S-Adenosyl-L-methionine:DNA-cytosine N-methyltransferase | S-Adenosyl-L-methionine + DNA cytosine → S-Adenosyl-homocysteine + H+ + DNA N4-methylcytosine | cytosol | 2.1.1.113 | - | -
tRNA-uridine uracilmutase | tRNA uridine → tRNA pseudouridine | cytosol | 5.4.99.12 | - | -
alpha-L-fucoside fucohydrolase | H2O + alpha-L-Fucoside → Alcohol + L-Fucose | cytosol | 3.2.1.51 | - | -
(3R)-3-Hydroxyacyl-CoA hydro-lyase | (R)-3-Hydroxyacyl-CoA ⇌ H2O + cis-2,3-Dehydroacyl-CoA | cytosol | 4.2.1.17 | - | -
ADP-D-ribosyl-[dinitrogen reductase] ADPribosylhydrolase | H2O + ADP-D-ribosyl-[dinitrogen reductase] ⇌ ADP-D-ribose + [Dinitrogen reductase] | cytosol | 3.2.2.24 | - | -
rxn06394 | H2O + GM3 → Neu5Ac + LacCer | cytosol | 3.2.1.18 | - | -
Hydrogen selenide:NADP+ oxidoreductase | 3 NADP + 9 H+ + Selenite → 3 H2O + 3 NADPH + Selenide | cytosol | 1.8.1.2 | - | -
5,10-Methylenetetrahydrofolate:tRNA-UpsiC | 5-10-Methylenetetrahydrofolate + FADH2 + tRNA UpsiC → FAD + Tetrahydrofolate + tRNA TpsiC | cytosol | 2.1.1.74 | - | -
tRNA-guanine:queuine tRNA-ribosyltransferase | Base Q + tRNA guanine → H+ + Guanine + tRNA queuine | cytosol | 2.4.2.29 | - | -
NADH:protein-disulfide oxidoreductase | NAD + Protein dithiol → NADH + H+ + Protein disulfide | cytosol | 1.8.1.8 | - | -
NADPH:protein-disulfide oxidoreductase | NADP + Protein dithiol ⇌ NADPH + H+ + Protein disulfide | cytosol | 1.8.1.8 | - | -
UDPglucose:poly(glycerol-phosphate) alpha-D-glucosyltransferase | UDP-glucose + (Glycerophosphate)n ⇌ UDP + alpha-D-Glucosylpoly(glycerol phosphate) | cytosol | 2.4.1.52 | - | -
S-(2-Hydroxyacyl)glutathione hydrolase | H2O + S-(2-Hydroxyacyl)glutathione → GSH + 2-Hydroxy carboxylate | cytosol | 3.1.2.6 | - | -
arsenate reductase | 2 GSH + 2 H+ + Arsenate ⇌ H2O + Oxidized glutathione + Arsenite | cytosol | 1.20.4.1 | - | -
glutathione:NAD+ oxidoreductase | NADH + H+ + Oxidized glutathione → NAD + 2 GSH | cytosol | 1.8.1.7 | - | -
(5-Glutamyl)-peptide:amino-acid 5-glutamyltransferase | H+ + Amino acid + (5-L-Glutamyl)-peptide ⇌ Peptide + 5-L-Glutamyl amino acid | cytosol | 2.3.2.2 | - | -
(5-Glutamyl)-peptide:amino-acid 5-glutamyltransferase | H+ + Se-Methylselenocysteine + (5-L-Glutamyl)-peptide ⇌ 5-L-Glutamyl-Se-methylselenocysteine + Peptide | cytosol | 2.3.2.2 | - | -
Aminoacyl-tRNA aminoacylhydrolase | H2O + N-Substituted aminoacyl-tRNA → H+ + tRNA + N-Substituted amino acid | cytosol | 3.1.1.29 | - | -